One subsystem of target_model_Cluster25_nrps_ladderane_arylpolyene (kaist-sbml/gem), a genome-scale metabolic model of an organism or community that the file does not name: 18 reactions and 57 genes.

1. 2-Oxoadipate:lipoamde 2-oxidoreductase(decarboxylating and acceptor-succinylating)
   CoA + NAD+ + 2-Oxoadipate → NADH + CO2 + Glutaryl-CoA  (cytoplasm)
   Genes: (SAP1_RS31105 and SAP1_RS15505) or (SAP1_RS03860 and SAP1_RS37835 and SAP1_RS31105) or SAP1_RS17345 or SAP1_RS31110 or SAP1_RS03860 or SAP1_RS11350

2. glutaryl-CoA dehydrogenase (citosol), EC 1.3.8.6, 1.3.99.7
   Glutaryl-CoA + FAD + H+ → CO2 + Crotonoyl-CoA + FADH2  (cytoplasm)
   Genes: SAP1_RS35640 or SAP1_RS10125 or SAP1_RS20045 or SAP1_RS04105 or SAP1_RS27290 or SAP1_RS07235 or SAP1_RS33720 or SAP1_RS27315 or SAP1_RS34005 or SAP1_RS36710 or SAP1_RS25995

3. 3-hydroxyacyl-CoA dehydratase (3-hydroxybutanoyl-CoA), EC 4.2.1.150, 4.2.1.17, 4.2.1.55
   (S)-3-Hydroxybutanoyl-CoA ⇌ Crotonoyl-CoA + H2O  (cytoplasm)
   Genes: SAP1_RS08920 or SAP1_RS22615 or SAP1_RS34750 or SAP1_RS11750 or SAP1_RS10095 or SAP1_RS14965

4. aspartate kinase, EC 2.7.2.4
   ATP + L-Aspartate ⇌ 4-Phospho-L-aspartate + ADP  (cytoplasm)
   Genes: SAP1_RS23635

5. aspartate-semialdehyde dehydrogenase, EC 1.2.1.11
   L-Aspartate 4-semialdehyde + NADP+ + Phosphate ⇌ H+ + NADPH + 4-Phospho-L-aspartate  (cytoplasm)
   Genes: SAP1_RS23640 or SAP1_RS27920

6. homoserine dehydrogenase (NADPH), EC 1.1.1.3
   NADP+ + L-Homoserine ⇌ NADPH + H+ + L-Aspartate 4-semialdehyde  (cytoplasm)
   Genes: SCO0420 or SAP1_RS15205

7. dihydrodipicolinate synthase
   L-Aspartate 4-semialdehyde + Pyruvate → 2,3-Dihydrodipicolinate + 2 H2O + H+  (cytoplasm)
   Genes: SAP1_RS32830 or SAP1_RS13170 or SAP1_RS32715

8. dihydrodipicolinate reductase (NADPH), EC 1.3.1.26
   NADPH + 2,3-Dihydrodipicolinate + H+ → NADP+ + 2,3,4,5-Tetrahydrodipicolinate  (cytoplasm)
   Genes: SAP1_RS13195

9. tetrahydrodipicolinate succinylase, EC 2.3.1.117
   2,3,4,5-Tetrahydrodipicolinate + Succinyl-CoA + H2O → N-Succinyl-2-L-amino-6-oxoheptanedioate + CoA  (cytoplasm)
   Genes: SAP1_RS32690

10. succinyldiaminopimelate transaminase, EC 2.6.1.17
   2-Oxoglutarate + N-Succinyl-LL-2,6-diaminoheptanedioate ⇌ N-Succinyl-2-L-amino-6-oxoheptanedioate + L-Glutamate  (cytoplasm)
   Genes: SAP1_RS11990 or SAP1_RS10325 or SAP1_RS36625 or SAP1_RS17755 or SAP1_RS13505 or SAP1_RS12905 or SAP1_RS34840 or SAP1_RS08745 or SAP1_RS32985 or SAP1_RS13645 or SAP1_RS36875

11. homoserine kinase, EC 2.7.1.39
   L-Homoserine + ATP → O-Phospho-L-homoserine + ADP + H+  (cytoplasm)
   Genes: SAP1_RS15195

12. threonine synthase, EC 4.2.3.1
   O-Phospho-L-homoserine + H2O → Phosphate + L-Threonine  (cytoplasm)
   Genes: SAP1_RS15200 or SAP1_RS20380

13. Threonine aldolase
   L-Threonine → Acetaldehyde + Glycine  (cytoplasm)
   Genes: SAP1_RS07935 or SAP1_RS14495 or SAP1_RS17750 or SAP1_RS15155

14. succinyl-diaminopimelate desuccinylase, EC 3.5.1.18
   N-Succinyl-LL-2,6-diaminoheptanedioate + H2O → LL-2,6-Diaminoheptanedioate + Succinate  (cytoplasm)
   Genes: SAP1_RS16255

15. diaminopimelate epimerase, EC 5.1.1.7
   LL-2,6-Diaminoheptanedioate ⇌ meso-2,6-Diaminoheptanedioate  (cytoplasm)
   Genes: SAP1_RS12935

16. diaminopimelate decarboxylase, EC 4.1.1.20
   H+ + meso-2,6-Diaminoheptanedioate → L-Lysine + CO2  (cytoplasm)
   Genes: SAP1_RS15210 or SAP1_RS05090

17. lysine decarboxylase, EC 4.1.1.18
   L-Lysine + H+ → 1,5-Diaminopentane + CO2  (cytoplasm)
   Genes: SCO7311

18. L-allo-Threonine Aldolase
   L-Allo-threonine → Glycine + Acetaldehyde  (cytoplasm)
   Genes: SAP1_RS07935 or SAP1_RS14495 or SAP1_RS17750 or SAP1_RS15155

Genes: SAP1_RS31105, SAP1_RS15505, SAP1_RS03860, SAP1_RS37835, SAP1_RS17345, SAP1_RS31110, SAP1_RS11350, SAP1_RS23640, SAP1_RS27920, SAP1_RS23635, SAP1_RS15210, SAP1_RS05090, SAP1_RS12935, SAP1_RS13195, SAP1_RS32830, SAP1_RS13170, SAP1_RS32715, SAP1_RS08920, SAP1_RS22615, SAP1_RS34750, SAP1_RS11750, SAP1_RS10095, SAP1_RS14965, SAP1_RS35640, SAP1_RS10125, SAP1_RS20045, SAP1_RS04105, SAP1_RS27290, SAP1_RS07235, SAP1_RS33720, SAP1_RS27315, SAP1_RS34005, SAP1_RS36710, SAP1_RS25995, SCO0420, SAP1_RS15205, SAP1_RS15195, SCO7311, SAP1_RS16255, SAP1_RS11990, SAP1_RS10325, SAP1_RS36625, SAP1_RS17755, SAP1_RS13505, SAP1_RS12905, SAP1_RS34840, SAP1_RS08745, SAP1_RS32985, SAP1_RS13645, SAP1_RS36875, SAP1_RS32690, SAP1_RS07935, SAP1_RS14495, SAP1_RS17750, SAP1_RS15155, SAP1_RS15200, SAP1_RS20380

Subsystem: Threonine and Lysine Metabolism